Vitamin B6 metabolism in Bacillus subtilis subsp. subtilis str. BSP1
Subsystem of Path2Models BMID000000142751, a genome-scale metabolic model of Bacillus subtilis subsp. subtilis str. BSP1. It holds 9 reactions and 5 genes.
The model assigns no subsystems; reactions are grouped by the KEGG pathway of their KEGG reaction, so a group may be only a fragment of its pathway. Arrows are two-way because the pipeline did not curate directions.

1. ATP:pyridoxal 5'-phosphotransferase, EC 2.7.1.35
   H(+) + pyridoxamine 5'-phosphate(1-) + ADP ⇌ ATP + pyridoxaminium(1+)  (intracellular)
   Genes: A7A1_0221

2. pyridoxamine-5'-phosphate phosphohydrolase, EC 3.1.3.74
   H2O + pyridoxamine 5'-phosphate(1-) ⇌ pyridoxaminium(1+) + phosphate  (intracellular)
   Genes: A7A1_0221

3. ATP:pyridoxine 5'-phosphotransferase, EC 2.7.1.-, 2.7.1.35
   H(+) + pyridoxine 5'-phosphate(2-) + ADP ⇌ ATP + pyridoxine  (intracellular)
   Genes: A7A1_0221

4. pyridoxine-5'-phosphate phosphohydrolase, EC 3.1.3.74
   H2O + pyridoxine 5'-phosphate(2-) ⇌ pyridoxine + phosphate  (intracellular)
   Genes: A7A1_0221

5. O-Phospho-4-hydroxy-L-threonine phospho-lyase (adding water), EC 4.2.3.1
   H2O + 4-(phosphonooxy)-L-threonine ⇌ 4-hydroxy-L-threonine + phosphate  (intracellular)
   Genes: A7A1_2331

6. O-Phospho-4-hydroxy-L-threonine:2-oxoglutarate aminotransferase, EC 2.6.1.52
   2-oxoglutarate + 4-(phosphonooxy)-L-threonine ⇌ (R)-3-hydroxy-2-oxo-4-(phosphonatoooxy)butanoate + L-glutamate  (intracellular)
   Genes: A7A1_3726

7. Pyridoxal 5-phosphate synthase, EC 4.3.3.6
   H(+) + pyridoxal 5'-phosphate + 3 H2O + L-glutamate + phosphate ⇌ D-ribulose 5-phosphate(2-) + L-glutamine zwitterion + D-glyceraldehyde 3-phosphate  (intracellular)
   Genes: A7A1_1227 or A7A1_1226

8. ATP:pyridoxal 5'-phosphotransferase, EC 2.7.1.35
   H(+) + pyridoxal 5'-phosphate + ADP ⇌ ATP + pyridoxal  (intracellular)
   Genes: A7A1_0221

9. pyridoxal-5'-phosphate phosphohydrolase, EC 3.1.3.74
   pyridoxal + phosphate ⇌ pyridoxal 5'-phosphate + H2O  (intracellular)
   Genes: A7A1_0221